L-leucine biosynthesis in an organism or community that the file does not name
Subsystem of B_wexlerae (DriesClose/Validation-PaRMMoSaHN), a genome-scale metabolic model of an organism or community that the file does not name. It holds 10 reactions and 6 genes.

1. (2R,3S)-3-methylmalate:NAD+ oxidoreductase (rxn00735_c0), EC 1.1.1.85
   NAD + D-erythro-3-Methylmalate → CO2 + NADH + 2-Oxobutyrate  (cytosol)
   Genes: KMAKEL_18085

2. L-Leucine:2-oxoglutarate aminotransferase (rxn00806_c0), EC 2.6.1.42
   2-Oxoglutarate + L-Leucine ⇌ L-Glutamate + 4MOP  (cytosol)
   Genes: KMAKEL_03075

3. L-Valine:2-oxoglutarate aminotransferase (rxn00903_c0), EC 2.6.1.42
   2-Oxoglutarate + L-Valine ⇌ L-Glutamate + 3-Methyl-2-oxobutanoate  (cytosol)
   Genes: KMAKEL_03075

4. L-Isoleucine:2-oxoglutarate aminotransferase (rxn01575_c0), EC 2.6.1.42
   2-Oxoglutarate + L-Isoleucine ⇌ L-Glutamate + 3MOP  (cytosol)
   Genes: KMAKEL_03075

5. acetyl-CoA:3-methyl-2-oxobutanoate C-acetyltransferase (thioester-hydrolysing, carboxymethyl-forming) (rxn00902_c0), EC 2.3.3.13, 4.1.3.12
   H2O + Acetyl-CoA + 3-Methyl-2-oxobutanoate → H+ + CoA + 2-Isopropylmalate  (cytosol)
   Genes: KMAKEL_18995

6. 2-Isopropylmalate hydro-lyase (rxn02789_c0), EC 4.2.1.33
   2-Isopropylmalate ⇌ H2O + 2-Isopropylmaleate  (cytosol)
   Genes: KMAKEL_08230 and (KMAKEL_08235 or KMAKEL_08245)

7. 3-Isopropylmalate hydro-lyase (rxn02811_c0), EC 4.2.1.33
   3-Isopropylmalate ⇌ H2O + 2-Isopropylmaleate  (cytosol)
   Genes: KMAKEL_08230 and (KMAKEL_08235 or KMAKEL_08245)

8. 3-isopropylmalate dehydratase (rxn12193_c0), EC 4.2.1.33
   2-Isopropylmalate ⇌ 3-Isopropylmalate  (cytosol)
   Genes: KMAKEL_08230 and (KMAKEL_08235 or KMAKEL_08245)

9. 3-Isopropylmalate:NAD+ oxidoreductase (rxn03062_c0), EC 1.1.1.85
   NAD + 3-Isopropylmalate ⇌ H+ + NADH + 2-isopropyl-3-oxosuccinate  (cytosol)
   Genes: KMAKEL_18085

10. 3-isopropylmalate dehydrogenase (rxn11245_c0), EC 1.1.1.85
   NAD + 3-Isopropylmalate → CO2 + NADH + 4MOP  (cytosol)
   Genes: KMAKEL_18085